One subsystem of Bacillus_subtilis_subsp._subtilis_str._168_SEED_model (yw595/SEED), a genome-scale metabolic model of Bacillus subtilis subsp. subtilis str. 168: 4 reactions and 4 genes.
The model file names no subsystems; reactions are grouped by the subsystem or pathway that their identifiers have in BiGG, VMH, KEGG or MetaCyc, so a group may be only a fragment of its pathway.

reaction | equation | compartment | EC | gene rule | PMID
6-Carboxyhyxanoate:CoA ligase (AMP-forming) | ATP + CoA + H+ + Pimelate → PPi + AMP + Pimeloyl-CoA | cytosol | 6.2.1.14 | peg.3027 | -
6-Carboxyhexanoyl-CoA:L-alanine C-carboxyhexanoyltransferase | L-Alanine + H+ + Pimeloyl-CoA → CoA + CO2 + 8-Amino-7-oxononanoate | cytosol | 2.3.1.47 | peg.3025 | -
S-Adenosyl-L-methionine:8-amino-7-oxononanoate aminotransferase | S-Adenosyl-L-methionine + 8-Amino-7-oxononanoate ⇌ 7-8-Diaminononanoate + S-Adenosyl-4-methylthio-2-oxobutanoate | cytosol | 2.6.1.62 | peg.3026 | -
7,8-Diaminononanoate:carbon-dioxide cyclo-ligase | ATP + CO2 + 7-8-Diaminononanoate → ADP + Phosphate + 3 H+ + Dethiobiotin | cytosol | 6.3.3.3 | peg.3024 | -

Genes: peg.3026, peg.3025, peg.3027, peg.3024

Subsystem: Biotin metabolism